A KEGG organism pathway
Organism: Rheinheimera sp. F8 (Prokaryotes > Bacteria > other Gammaproteobacteria > Rheinheimera)
Projected from a reference pathway through KEGG orthologs, so not all of it need apply to this organism.

[Reactions]
  1-Acyl-sn-glycerol 3-phosphate => Phosphatidate. Phosphatidate + CoA <=> 1-Acyl-sn-glycerol 3-phosphate + Acyl-CoA (R02241, EC 2.3.1.51). Catalysed by 1-acyl-sn-glycerol-3-phosphate acyltransferase: ATY27_17400.
  Glycerol => sn-Glycerol 3-phosphate. ATP + Glycerol <=> ADP + sn-Glycerol 3-phosphate (R00847, EC 2.7.1.30). Catalysed by glycerol kinase: ATY27_06780, ATY27_18080.
  Acyl phosphate + sn-Glycerol 3-phosphate => 1-Acyl-sn-glycerol 3-phosphate. Acyl phosphate + sn-Glycerol 3-phosphate <=> 1-Acyl-sn-glycerol 3-phosphate + Orthophosphate (R12241, EC 2.3.1.275). Catalysed by acyl phosphate:glycerol-3-phosphate acyltransferase: ATY27_17530.
  1,2-Diacyl-sn-glycerol => Phosphatidate. ATP + 1,2-Diacyl-sn-glycerol <=> ADP + Phosphatidate (R02240, EC 2.7.1.107). Catalysed by diacylglycerol kinase (ATP): ATY27_02605, ATY27_06120, ATY27_08580.
  D-Glycerate => 3-Phospho-D-glycerate. ATP + D-Glycerate <=> ADP + 3-Phospho-D-glycerate (R01514, EC 2.7.1.31). Catalysed by D-glycerate 3-kinase: ATY27_14130.
  Acyl-[acyl-carrier protein] => Acyl phosphate. Acyl-[acyl-carrier protein] + Orthophosphate <=> Acyl phosphate + Acyl-carrier protein (R12240, EC 2.3.1.274). Catalysed by phosphate acyltransferase: ATY27_14180.

This pathway is Glycerolipid metabolism - Rheinheimera sp. F8.
KEGG pathway rhei00561
Class: Metabolism > Lipid metabolism
